Lactobacillus acidophilus CIRM-BIA 442 (Tjmoutinho/Lactobacillus): Drug metabolism - cytochrome P450
Organism: Lactobacillus acidophilus
3 reactions and 2 genes.
The model file names no subsystems; reactions are grouped by the subsystem or pathway that their identifiers have in BiGG, VMH, KEGG or MetaCyc, so a group may be only a fragment of its pathway.

- NAD + 4-Hydroxy-5-phenyltetrahydro-1,3-oxazin-2-one <=> NADH + H+ + 5-Phenyl-1,3-oxazinane-2,4-dione in the cytosol. 4-hydroxy-5-phenyltetrahydro-1,3-oxazin-2-one:NAD+ oxidoreductase (EC 1.1.1.1), encoded by 1226677_._3_._peg_._1083 or 1226677_._3_._peg_._471.
- NADH + H+ + Aldophosphamide <=> NAD + Alcophosphamide in the cytosol. alcophosphamide:NAD+ oxidoreductase (EC 1.1.1.1), encoded by 1226677_._3_._peg_._1083 or 1226677_._3_._peg_._471.
- NAD + 2-Phenyl-1,3-propanediol monocarbamate <=> NADH + H+ + 3-Carbamoyl-2-phenylpropionaldehyde in the cytosol. 2-phenyl-1,3-propanediol monocarbamate:NAD+ oxidoreductase (EC 1.1.1.1), encoded by 1226677_._3_._peg_._1083 or 1226677_._3_._peg_._471.